# Biosynthesis of secondary metabolites - Eubacterium sulci
KEGG pathway euu01110
Organism: Eubacterium sulci (Prokaryotes > Bacteria > Clostridia > unclassified Anaerovoracaceae)
Projected from a reference pathway through KEGG orthologs, so not all of it need apply to this organism.
Class: Pathway map

Threonine biosynthesis, aspartate => homoserine => threonine (module M00018, complete in this genome):
1) L-Aspartate <=> 4-Phospho-L-aspartate. ATP + L-Aspartate <=> ADP + 4-Phospho-L-aspartate (R00480, EC 2.7.2.4). Catalysed by aspartate kinase: ADJ67_06440.
2) 4-Phospho-L-aspartate <=> L-Aspartate 4-semialdehyde. L-Aspartate 4-semialdehyde + Orthophosphate + NADP+ <=> 4-Phospho-L-aspartate + NADPH + H+ (R02291, EC 1.2.1.11). Catalysed by aspartate-semialdehyde dehydrogenase: ADJ67_04570.
3) L-Aspartate 4-semialdehyde <=> L-Homoserine. L-Homoserine + NAD+ <=> L-Aspartate 4-semialdehyde + NADH + H+ (R01773, EC 1.1.1.3). Catalysed by homoserine dehydrogenase: ADJ67_04080. Alternatively: L-Homoserine + NADP+ <=> L-Aspartate 4-semialdehyde + NADPH + H+ (R01775, EC 1.1.1.3). Catalysed by homoserine dehydrogenase: ADJ67_04080.
4) L-Homoserine <=> O-Phospho-L-homoserine. ATP + L-Homoserine <=> ADP + O-Phospho-L-homoserine (R01771, EC 2.7.1.39). Catalysed by phosphoserine / homoserine phosphotransferase: ADJ67_06490.
5) O-Phospho-L-homoserine <=> L-Threonine. O-Phospho-L-homoserine + H2O <=> L-Threonine + Orthophosphate (R01466, EC 4.2.3.1). Catalysed by threonine synthase: ADJ67_03485.

Cysteine biosynthesis, serine => cysteine (module M00021, complete in this genome):
1) L-Serine <=> O-Acetyl-L-serine. L-Serine + Acetyl-CoA <=> O-Acetyl-L-serine + CoA (R00586, EC 2.3.1.30). Catalysed by serine O-acetyltransferase: ADJ67_07935.
2) O-Acetyl-L-serine + Hydrogen sulfide <=> L-Cysteine. O-Acetyl-L-serine + Hydrogen sulfide <=> L-Cysteine + Acetate (R00897, EC 2.5.1.47). Catalysed by cysteine synthase: ADJ67_01200.

Riboflavin biosynthesis, plants and bacteria, GTP => riboflavin/FMN/FAD (module M00125, partly present):
1) GTP <=> 2,5-Diamino-6-(5-phospho-D-ribosylamino)pyrimidin-4(3H)-one. GTP + 4 H2O <=> Formate + 2,5-Diamino-6-(5-phospho-D-ribosylamino)pyrimidin-4(3H)-one + 2 Orthophosphate (R00425, EC 3.5.4.25). Catalysed by 3,4-dihydroxy 2-butanone 4-phosphate synthase / GTP cyclohydrolase II: ADJ67_05850.
2) 2,5-Diamino-6-(5-phospho-D-ribosylamino)pyrimidin-4(3H)-one <=> 5-Amino-6-(5'-phosphoribosylamino)uracil. 2,5-Diamino-6-(5-phospho-D-ribosylamino)pyrimidin-4(3H)-one + H2O <=> 5-Amino-6-(5'-phosphoribosylamino)uracil + Ammonia (R03459, EC 3.5.4.26). Catalysed by diaminohydroxyphosphoribosylaminopyrimidine deaminase / 5-amino-6-(5-phosphoribosylamino)uracil reductase: ADJ67_05860.
3) 5-Amino-6-(5'-phosphoribosylamino)uracil <=> 5-Amino-6-(5'-phospho-D-ribitylamino)uracil. 5-Amino-6-(5'-phospho-D-ribitylamino)uracil + NADP+ <=> 5-Amino-6-(5'-phosphoribosylamino)uracil + NADPH + H+ (R03458, EC 1.1.1.193). Catalysed by diaminohydroxyphosphoribosylaminopyrimidine deaminase / 5-amino-6-(5-phosphoribosylamino)uracil reductase: ADJ67_05860.
4) 5-Amino-6-(5'-phospho-D-ribitylamino)uracil <=> 5-Amino-6-(1-D-ribitylamino)uracil. Reaction R07280. No gene is listed for this step.
5) New starting compound: D-Ribulose 5-phosphate <=> L-3,4-Dihydroxybutan-2-one 4-phosphate. D-Ribulose 5-phosphate <=> L-3,4-Dihydroxybutan-2-one 4-phosphate + Formate (R07281, EC 4.1.99.12). Catalysed by 3,4-dihydroxy 2-butanone 4-phosphate synthase / GTP cyclohydrolase II: ADJ67_05850.
6) 5-Amino-6-(1-D-ribitylamino)uracil + L-3,4-Dihydroxybutan-2-one 4-phosphate <=> 6,7-Dimethyl-8-(D-ribityl)lumazine. 5-Amino-6-(1-D-ribitylamino)uracil + L-3,4-Dihydroxybutan-2-one 4-phosphate <=> 6,7-Dimethyl-8-(D-ribityl)lumazine + 2 H2O + Orthophosphate (R04457, EC 2.5.1.78). Catalysed by 6,7-dimethyl-8-ribityllumazine synthase: ribH (ADJ67_05845).
7) 6,7-Dimethyl-8-(D-ribityl)lumazine <=> Riboflavin. 2 6,7-Dimethyl-8-(D-ribityl)lumazine <=> Riboflavin + 5-Amino-6-(1-D-ribitylamino)uracil (R00066, EC 2.5.1.9). Catalysed by riboflavin synthase: ADJ67_05855.
8) Riboflavin <=> FMN. ATP + Riboflavin <=> ADP + FMN (R00549, EC 2.7.1.26). Catalysed by riboflavin kinase / FMN adenylyltransferase: ADJ67_05695.
9) FMN <=> FAD. ATP + FMN <=> Diphosphate + FAD (R00161, EC 2.7.7.2). Catalysed by riboflavin kinase / FMN adenylyltransferase: ADJ67_05695.

C5 isoprenoid biosynthesis, non-mevalonate pathway (module M00096, partly present):
1) D-Glyceraldehyde 3-phosphate + Pyruvate <=> 1-Deoxy-D-xylulose 5-phosphate. Pyruvate + D-Glyceraldehyde 3-phosphate <=> 1-Deoxy-D-xylulose 5-phosphate + CO2 (R05636, EC 2.2.1.7). Catalysed by 1-deoxy-D-xylulose-5-phosphate synthase: ADJ67_04410, ADJ67_04715.
2) 1-Deoxy-D-xylulose 5-phosphate <=> 2-C-Methyl-D-erythritol 4-phosphate. 2-C-Methyl-D-erythritol 4-phosphate + NADP+ <=> 1-Deoxy-D-xylulose 5-phosphate + NADPH + H+ (R05688, EC 1.1.1.267). Catalysed by 1-deoxy-D-xylulose-5-phosphate reductoisomerase: ADJ67_05765.
3) 2-C-Methyl-D-erythritol 4-phosphate <=> 4-(Cytidine 5'-diphospho)-2-C-methyl-D-erythritol. 2-C-Methyl-D-erythritol 4-phosphate + CTP <=> 4-(Cytidine 5'-diphospho)-2-C-methyl-D-erythritol + Diphosphate (R05633, EC 2.7.7.60). Catalysed by 2-C-methyl-D-erythritol 4-phosphate cytidylyltransferase / 2-C-methyl-D-erythritol 2,4-cyclodiphosphate synthase: ADJ67_07625.
4) 4-(Cytidine 5'-diphospho)-2-C-methyl-D-erythritol <=> 2-Phospho-4-(cytidine 5'-diphospho)-2-C-methyl-D-erythritol. 4-(Cytidine 5'-diphospho)-2-C-methyl-D-erythritol + ATP <=> 2-Phospho-4-(cytidine 5'-diphospho)-2-C-methyl-D-erythritol + ADP (R05634, EC 2.7.1.148). Catalysed by 4-diphosphocytidyl-2-C-methyl-D-erythritol kinase: ADJ67_00830.
5) 2-Phospho-4-(cytidine 5'-diphospho)-2-C-methyl-D-erythritol <=> 2-C-Methyl-D-erythritol 2,4-cyclodiphosphate. 2-Phospho-4-(cytidine 5'-diphospho)-2-C-methyl-D-erythritol <=> 2-C-Methyl-D-erythritol 2,4-cyclodiphosphate + CMP (R05637, EC 4.6.1.12). Catalysed by 2-C-methyl-D-erythritol 4-phosphate cytidylyltransferase / 2-C-methyl-D-erythritol 2,4-cyclodiphosphate synthase: ADJ67_07625.
6) 2-C-Methyl-D-erythritol 2,4-cyclodiphosphate <=> 1-Hydroxy-2-methyl-2-butenyl 4-diphosphate. 2-C-Methyl-D-erythritol 2,4-cyclodiphosphate + 2 Reduced ferredoxin <=> 1-Hydroxy-2-methyl-2-butenyl 4-diphosphate + H2O + 2 Oxidized ferredoxin (R08689, EC 1.17.7.1). Catalysed by (E)-4-hydroxy-3-methylbut-2-enyl-diphosphate synthase: ADJ67_05755. Alternatively: 1-Hydroxy-2-methyl-2-butenyl 4-diphosphate + H2O + Oxidized flavodoxin <=> 2-C-Methyl-D-erythritol 2,4-cyclodiphosphate + Reduced flavodoxin (R10859, EC 1.17.7.3). Catalysed by (E)-4-hydroxy-3-methylbut-2-enyl-diphosphate synthase: ADJ67_05755.
7) 1-Hydroxy-2-methyl-2-butenyl 4-diphosphate <=> Isopentenyl diphosphate. Reaction R05884. No gene is listed for this step.
8) Isopentenyl diphosphate <=> Dimethylallyl diphosphate. Reaction R01123. No gene is listed for this step.

Lysine biosynthesis, DAP aminotransferase pathway, aspartate => lysine (module M00527, partly present):
1) L-Aspartate <=> 4-Phospho-L-aspartate. Reaction R00480 (ADJ67_06440), as in step 1 of module M00018.
2) 4-Phospho-L-aspartate <=> L-Aspartate 4-semialdehyde. Reaction R02291 (ADJ67_04570), as in step 2 of module M00018.
3) L-Aspartate 4-semialdehyde <=> (2S,4S)-4-Hydroxy-2,3,4,5-tetrahydrodipicolinate. Reaction R10147. No gene is listed for this step.
4) (2S,4S)-4-Hydroxy-2,3,4,5-tetrahydrodipicolinate <=> 2,3,4,5-Tetrahydrodipicolinate. Reaction R04198 or R04199. No gene is listed for this step.
5) 2,3,4,5-Tetrahydrodipicolinate <=> LL-2,6-Diaminoheptanedioate. Reaction R07613. No gene is listed for this step.
6) LL-2,6-Diaminoheptanedioate <=> meso-2,6-Diaminoheptanedioate (R02735, EC 5.1.1.7). Catalysed by diaminopimelate epimerase: ADJ67_03335.
7) meso-2,6-Diaminoheptanedioate <=> L-Lysine. meso-2,6-Diaminoheptanedioate <=> L-Lysine + CO2 (R00451, EC 4.1.1.20). Catalysed by diaminopimelate decarboxylase: ADJ67_03340.

C10-C20 isoprenoid biosynthesis, bacteria (module M00364, partly present):
1) Dimethylallyl diphosphate + Isopentenyl diphosphate <=> Geranyl diphosphate. Dimethylallyl diphosphate + Isopentenyl diphosphate <=> Diphosphate + Geranyl diphosphate (R01658, EC 2.5.1.1). Catalysed by geranylgeranyl diphosphate synthase, type II: ADJ67_04415.
2) Geranyl diphosphate + Isopentenyl diphosphate <=> trans,trans-Farnesyl diphosphate. Geranyl diphosphate + Isopentenyl diphosphate <=> Diphosphate + trans,trans-Farnesyl diphosphate (R02003, EC 2.5.1.10). Catalysed by geranylgeranyl diphosphate synthase, type II: ADJ67_04415.
3) trans,trans-Farnesyl diphosphate + Isopentenyl diphosphate <=> Geranylgeranyl diphosphate. trans,trans-Farnesyl diphosphate + Isopentenyl diphosphate <=> Diphosphate + Geranylgeranyl diphosphate (R02061, EC 2.5.1.29). Catalysed by geranylgeranyl diphosphate synthase, type II: ADJ67_04415.

Further reactions:
- Acetyl-CoA <=> Acetoacetyl-CoA. 2 Acetyl-CoA <=> CoA + Acetoacetyl-CoA (R00238, EC 2.3.1.9). Catalysed by acetyl-CoA C-acetyltransferase: ADJ67_07405.
- L-Glutamate <=> L-Glutamyl-tRNA(Glu). tRNA(Glu) + L-Glutamate + ATP <=> L-Glutamyl-tRNA(Glu) + Diphosphate + AMP (R05578, EC 6.1.1.17). Catalysed by glutamyl-tRNA synthetase: ADJ67_03435.
- Hydroxymethylbilane <=> Uroporphyrinogen III. Hydroxymethylbilane <=> Uroporphyrinogen III + H2O (R03165, EC 4.2.1.75). Catalysed by uroporphyrinogen III methyltransferase / synthase: ADJ67_00420.
- 2-Phosphoglycolate <=> Glycolate. 2-Phosphoglycolate + H2O <=> Glycolate + Orthophosphate (R01334, EC 3.1.3.18). Catalysed by phosphoglycolate phosphatase: ADJ67_01060, ADJ67_05840.
- Glycine <=> L-Serine. 5,10-Methylenetetrahydrofolate + Glycine + H2O <=> Tetrahydrofolate + L-Serine (R00945, EC 2.1.2.1). Catalysed by glycine hydroxymethyltransferase: glyA (ADJ67_03990).
- Uroporphyrinogen III <=> Precorrin 2. 2 S-Adenosyl-L-methionine + Uroporphyrinogen III <=> 2 S-Adenosyl-L-homocysteine + Precorrin 2 (R03194, EC 2.1.1.107). Catalysed by uroporphyrinogen III methyltransferase / synthase: ADJ67_00420.
- Precorrin 2 <=> Sirohydrochlorin. Precorrin 2 + NAD+ <=> Sirohydrochlorin + NADH + H+ (R03947, EC 1.3.1.76). Catalysed by precorrin-2 dehydrogenase: ADJ67_00430.
- Anthraniloyl-CoA <=> 2-Methylquinolin-4-ol. Anthraniloyl-CoA + 2 Malonyl-CoA <=> 2-Methylquinolin-4-ol + 3 CO2 + 3 CoA (R12049, EC 2.3.1.-). Catalysed by acyl carrier protein: ADJ67_02945, ADJ67_04870, ADJ67_06265.
- Indoleglycerol phosphate <=> Indole. Indoleglycerol phosphate <=> Indole + D-Glyceraldehyde 3-phosphate (R02340, EC 4.2.1.20). Catalysed by tryptophan synthase beta chain: ADJ67_02805.
- L-Methionine <=> S-Adenosyl-L-methionine. Orthophosphate + Diphosphate + S-Adenosyl-L-methionine <=> ATP + L-Methionine + H2O (R00177, EC 2.5.1.6). Catalysed by S-adenosylmethionine synthetase: ADJ67_06445.
- 2-Dehydro-3-deoxy-D-arabino-heptonate 7-phosphate <=> 3-Dehydroquinate. 2-Dehydro-3-deoxy-D-arabino-heptonate 7-phosphate <=> 3-Dehydroquinate + Orthophosphate (R03083, EC 4.2.3.4). Catalysed by 3-dehydroquinate synthase: ADJ67_00710, ADJ67_02710.
- 3-Dehydroquinate <=> 3-Dehydroshikimate. 3-Dehydroquinate <=> 3-Dehydroshikimate + H2O (R03084, EC 4.2.1.10). Catalysed by 3-dehydroquinate dehydratase II: ADJ67_02730.
- Shikimate <=> Shikimate 3-phosphate. ATP + Shikimate <=> ADP + Shikimate 3-phosphate (R02412, EC 2.7.1.71). Catalysed by shikimate kinase: ADJ67_04675.
- 5-O-(1-Carboxyvinyl)-3-phosphoshikimate <=> Chorismate. 5-O-(1-Carboxyvinyl)-3-phosphoshikimate <=> Chorismate + Orthophosphate (R01714, EC 4.2.3.5). Catalysed by chorismate synthase: ADJ67_02720.
- Acetyl-CoA + Oxaloacetate <=> Citrate. Citrate + CoA <=> Acetyl-CoA + H2O + Oxaloacetate (R00351, EC 2.3.3.3). Catalysed by citrate (Re)-synthase: ADJ67_03935.
- Citrate <=> cis-Aconitate. Citrate <=> cis-Aconitate + H2O (R01325, EC 4.2.1.3). Catalysed by aconitate hydratase: ADJ67_03945.
- cis-Aconitate <=> Isocitrate. Isocitrate <=> cis-Aconitate + H2O (R01900, EC 4.2.1.3). Catalysed by aconitate hydratase: ADJ67_03945.
- Ammonia <=> L-Glutamine. ATP + L-Glutamate + Ammonia <=> ADP + Orthophosphate + L-Glutamine (R00253, EC 6.3.1.2). Catalysed by glutamine synthetase: ADJ67_07875.
- L-Glutamine <=> Carbamoyl phosphate. 2 ATP + L-Glutamine + HCO3- + H2O <=> 2 ADP + Orthophosphate + L-Glutamate + Carbamoyl phosphate (R00575, EC 6.3.5.5). Catalysed by carbamoyl-phosphate synthase large subunit: ADJ67_01540.
- N-(5-Phospho-D-ribosyl)anthranilate <=> 1-(2-Carboxyphenylamino)-1-deoxy-D-ribulose 5-phosphate (R03509, EC 5.3.1.24). Catalysed by phosphoribosylanthranilate isomerase: ADJ67_00300.
- Indoleglycerol phosphate <=> L-Tryptophan. L-Serine + Indoleglycerol phosphate <=> L-Tryptophan + D-Glyceraldehyde 3-phosphate + H2O (R02722, EC 4.2.1.20). Catalysed by tryptophan synthase beta chain: ADJ67_02805.
- L-Aspartate <=> beta-Alanine. L-Aspartate <=> beta-Alanine + CO2 (R00489, EC 4.1.1.15). Catalysed by glutamate decarboxylase: ADJ67_02320.
- Chorismate <=> Prephenate (R01715, EC 5.4.99.5). Catalysed by chorismate mutase: ADJ67_02725.
- Phenylpyruvate <=> L-Phenylalanine. L-Phenylalanine + 2-Oxoglutarate <=> Phenylpyruvate + L-Glutamate (R00694, EC 2.6.1.1). Catalysed by aspartate aminotransferase: ADJ67_04400.
- L-Ornithine <=> D-Ornithine (R00672, EC 5.1.1.12). Catalysed by ornithine racemase: ADJ67_00795.
- trans,trans-Farnesyl diphosphate <=> di-trans,poly-cis-Undecaprenyl diphosphate. trans,trans-Farnesyl diphosphate + 8 Isopentenyl diphosphate <=> di-trans,poly-cis-Undecaprenyl diphosphate + 8 Diphosphate (R06447, EC 2.5.1.31). Catalysed by undecaprenyl diphosphate synthase: ADJ67_05775.
- Acyl-carrier protein + Malonyl-CoA <=> Malonyl-[acyl-carrier protein]. Malonyl-CoA + Acyl-carrier protein <=> CoA + Malonyl-[acyl-carrier protein] (R01626, EC 2.3.1.39). Catalysed by [acyl-carrier-protein] S-malonyltransferase: ADJ67_02980.
- Acetyl-CoA <=> Malonyl-CoA. ATP + Acetyl-CoA + HCO3- <=> ADP + Orthophosphate + Malonyl-CoA (R00742, EC 6.4.1.2). Catalysed by acetyl-CoA carboxylase, biotin carboxylase subunit: ADJ67_02955; acetyl-CoA carboxylase biotin carboxyl carrier protein: ADJ67_02950.
- Acetaldehyde <=> Acetate. Acetaldehyde + NAD+ + H2O <=> Acetate + NADH + H+ (R00710, EC 1.2.1.3). Catalysed by aldehyde dehydrogenase (NAD+): ADJ67_02120.
- Malonyl-CoA <=> Dodecanoyl-[acyl-carrier protein]. Malonyl-CoA + Acetyl-CoA <=> Dodecanoyl-[acyl-carrier protein] (R11671). Catalysed by 3-oxoacyl-[acyl-carrier protein] reductase: ADJ67_02875, ADJ67_02985; [acyl-carrier-protein] S-malonyltransferase: ADJ67_02980.
- L-Aspartate <=> Oxaloacetate. L-Aspartate + 2-Oxoglutarate <=> Oxaloacetate + L-Glutamate (R00355, EC 2.6.1.1). Catalysed by aspartate aminotransferase: ADJ67_04400.
- Oxaloacetate <=> Phosphoenolpyruvate. ATP + Oxaloacetate <=> ADP + Phosphoenolpyruvate + CO2 (R00341, EC 4.1.1.49). Catalysed by phosphoenolpyruvate carboxykinase (ATP): ADJ67_07270.
- Pyruvate <=> Phosphoenolpyruvate. ATP + Pyruvate <=> ADP + Phosphoenolpyruvate (R00200, EC 2.7.1.40). Catalysed by pyruvate kinase: ADJ67_05370.
- Pyruvate <=> Acetyl-CoA. 2 Reduced ferredoxin + Acetyl-CoA + CO2 + 2 H+ <=> 2 Oxidized ferredoxin + Pyruvate + CoA (R01196, EC 1.2.7.1). Catalysed by pyruvate-ferredoxin/flavodoxin oxidoreductase: ADJ67_02680.
- (S)-4-Hydroxymandelate <=> 4-Hydroxyphenylglyoxylate. (S)-4-Hydroxymandelate + Oxygen <=> 4-Hydroxyphenylglyoxylate + Hydrogen peroxide (R06633, EC 1.1.3.46). Catalysed by 4-hydroxymandelate oxidase: ADJ67_06690.
- L-Tyrosine <=> 3-(4-Hydroxyphenyl)pyruvate. L-Tyrosine + 2-Oxoglutarate <=> 3-(4-Hydroxyphenyl)pyruvate + L-Glutamate (R00734, EC 2.6.1.1). Catalysed by aspartate aminotransferase: ADJ67_04400.
- Dimethylallyl diphosphate <=> tRNA containing 6-isopentenyladenosine. Dimethylallyl diphosphate + tRNA adenine <=> Diphosphate + tRNA containing 6-isopentenyladenosine (R01122, EC 2.5.1.75). Catalysed by tRNA dimethylallyltransferase: ADJ67_04385.
- L-Glutamate <=> L-Glutamyl 5-phosphate. ATP + L-Glutamate <=> ADP + L-Glutamyl 5-phosphate (R00239, EC 2.7.2.11). Catalysed by glutamate 5-kinase: ADJ67_01700.
- 3-Phospho-D-glycerate <=> 3-Phospho-D-glyceroyl phosphate. ATP + 3-Phospho-D-glycerate <=> ADP + 3-Phospho-D-glyceroyl phosphate (R01512, EC 2.7.2.3). Catalysed by phosphoglycerate kinase: pgk (ADJ67_04105).
- 3-Phospho-D-glycerate <=> 3-Phosphonooxypyruvate. 3-Phospho-D-glycerate + NAD+ <=> 3-Phosphonooxypyruvate + NADH + H+ (R01513, EC 1.1.1.95). Catalysed by D-3-phosphoglycerate dehydrogenase / 2-oxoglutarate reductase: ADJ67_02325.
- L-Serine <=> O-Phospho-L-serine. O-Phospho-L-serine + H2O <=> L-Serine + Orthophosphate (R00582, EC 3.1.3.3). Catalysed by phosphoserine / homoserine phosphotransferase: ADJ67_06490.
- O-Phospho-L-serine <=> 3-Phosphonooxypyruvate. O-Phospho-L-serine + 2-Oxoglutarate <=> 3-Phosphonooxypyruvate + L-Glutamate (R04173, EC 2.6.1.52). Catalysed by phosphoserine aminotransferase: ADJ67_02330.
- L-Homocysteine <=> L-Methionine. 5-Methyltetrahydrofolate + L-Homocysteine <=> Tetrahydrofolate + L-Methionine (R00946, EC 2.1.1.13). Catalysed by 5-methyltetrahydrofolate--homocysteine methyltransferase: ADJ67_06765.
- 2-Phospho-D-glycerate <=> Phosphoenolpyruvate. 2-Phospho-D-glycerate <=> Phosphoenolpyruvate + H2O (R00658, EC 4.2.1.11). Catalysed by enolase 1/2/3: eno (ADJ67_01235).
- 2-Phospho-D-glycerate <=> 3-Phospho-D-glycerate (R01518, EC 5.4.2.12). Catalysed by 2,3-bisphosphoglycerate-independent phosphoglycerate mutase: ADJ67_01750; 2,3-bisphosphoglycerate-independent phosphoglycerate mutase: ADJ67_02335.
- Ammonia <=> L-Glutamine. L-Glutamine + H2O <=> L-Glutamate + Ammonia (R00256, EC 6.3.5.5). Catalysed by carbamoyl-phosphate synthase large subunit: ADJ67_01540.
- L-Proline <=> (S)-1-Pyrroline-5-carboxylate. L-Proline + NAD+ <=> (S)-1-Pyrroline-5-carboxylate + NADH + H+ (R01248, EC 1.5.1.2). Catalysed by pyrroline-5-carboxylate reductase: ADJ67_00585.
- L-Proline <=> (S)-1-Pyrroline-5-carboxylate. L-Proline + NADP+ <=> (S)-1-Pyrroline-5-carboxylate + NADPH + H+ (R01251, EC 1.5.1.2). Catalysed by pyrroline-5-carboxylate reductase: ADJ67_00585.
- ATP + Glycerol <=> ADP + sn-Glycerol 3-phosphate (R00847, EC 2.7.1.30). Catalysed by glycerol kinase: glpK (ADJ67_02910).
- Links D-Glyceraldehyde and D-Glycerate. D-Glyceraldehyde + NAD+ + H2O <=> D-Glycerate + NADH + H+ (R01752, EC 1.2.1.3). Catalysed by aldehyde dehydrogenase (NAD+): ADJ67_02120.
- Phosphatidate <=> CDP-diacylglycerol. CTP + Phosphatidate <=> Diphosphate + CDP-diacylglycerol (R01799, EC 2.7.7.41). Catalysed by phosphatidate cytidylyltransferase: ADJ67_05770.
- Phosphatidate <=> 1-Acyl-sn-glycerol 3-phosphate. Phosphatidate + CoA <=> 1-Acyl-sn-glycerol 3-phosphate + Acyl-CoA (R02241, EC 2.3.1.51). Catalysed by 1-acyl-sn-glycerol-3-phosphate acyltransferase: ADJ67_00575.
- 1,2-Diacyl-sn-glycerol <=> Phosphatidate. ATP + 1,2-Diacyl-sn-glycerol <=> ADP + Phosphatidate (R02240, EC 2.7.1.107). Catalysed by diacylglycerol kinase (ATP): ADJ67_03980.
- L-Glutamate 5-semialdehyde <=> L-Glutamyl 5-phosphate. L-Glutamate 5-semialdehyde + Orthophosphate + NADP+ <=> L-Glutamyl 5-phosphate + NADPH + H+ (R03313, EC 1.2.1.41). Catalysed by glutamate-5-semialdehyde dehydrogenase: proA (ADJ67_01705).
- sn-Glycerol 3-phosphate <=> Glycerone phosphate. sn-Glycerol 3-phosphate + NAD+ <=> Glycerone phosphate + NADH + H+ (R00842, EC 1.1.1.94). Catalysed by glycerol-3-phosphate dehydrogenase (NAD(P)+): gpsA (ADJ67_04025).
- sn-Glycerol 3-phosphate <=> Glycerone phosphate. sn-Glycerol 3-phosphate + NADP+ <=> Glycerone phosphate + NADPH + H+ (R00844, EC 1.1.1.94). Catalysed by glycerol-3-phosphate dehydrogenase (NAD(P)+): gpsA.
- sn-Glycerol 3-phosphate <=> Glycerone phosphate. sn-Glycerol 3-phosphate + FAD <=> Glycerone phosphate + FADH2 (R00848, EC 1.1.5.3). Catalysed by glycerol-3-phosphate dehydrogenase: ADJ67_02580.
- sn-Glycerol 3-phosphate <=> 1-Acyl-sn-glycerol 3-phosphate. Acyl phosphate + sn-Glycerol 3-phosphate <=> 1-Acyl-sn-glycerol 3-phosphate + Orthophosphate (R12241, EC 2.3.1.275). Catalysed by acyl phosphate:glycerol-3-phosphate acyltransferase: ADJ67_04020.
- D-Ribulose 5-phosphate <=> D-Xylulose 5-phosphate (R01529, EC 5.1.3.1). Catalysed by ribulose-phosphate 3-epimerase: ADJ67_05170.
- D-Fructose 6-phosphate <=> D-Fructose 1,6-bisphosphate. ATP + D-Fructose 6-phosphate <=> ADP + D-Fructose 1,6-bisphosphate (R00756, EC 2.7.1.11). Catalysed by 6-phosphofructokinase 1: ADJ67_02830.
- D-Fructose 1,6-bisphosphate <=> Glycerone phosphate + D-Glyceraldehyde 3-phosphate (R01068, EC 4.1.2.13). Catalysed by fructose-bisphosphate aldolase, class II: ADJ67_01110.
- D-Glyceraldehyde 3-phosphate <=> Glycerone phosphate (R01015, EC 5.3.1.1). Catalysed by triosephosphate isomerase (TIM): tpiA (ADJ67_04110).
- D-Glyceraldehyde 3-phosphate <=> 3-Phospho-D-glyceroyl phosphate. D-Glyceraldehyde 3-phosphate + Orthophosphate + NAD+ <=> 3-Phospho-D-glyceroyl phosphate + NADH + H+ (R01061, EC 1.2.1.12). Catalysed by glyceraldehyde 3-phosphate dehydrogenase (phosphorylating): ADJ67_04100.
- D-Glyceraldehyde 3-phosphate + D-Fructose 6-phosphate <=> D-Erythrose 4-phosphate + D-Xylulose 5-phosphate. D-Fructose 6-phosphate + D-Glyceraldehyde 3-phosphate <=> D-Erythrose 4-phosphate + D-Xylulose 5-phosphate (R01067, EC 2.2.1.1). Catalysed by transketolase: ADJ67_01795, ADJ67_01800.
- D-Glyceraldehyde 3-phosphate + Sedoheptulose 7-phosphate <=> D-Xylulose 5-phosphate + D-Ribose 5-phosphate. Sedoheptulose 7-phosphate + D-Glyceraldehyde 3-phosphate <=> D-Ribose 5-phosphate + D-Xylulose 5-phosphate (R01641, EC 2.2.1.1). Catalysed by transketolase: ADJ67_01795, ADJ67_01800.
- D-Ribose 5-phosphate <=> 5-Phospho-alpha-D-ribose 1-diphosphate. ATP + D-Ribose 5-phosphate <=> AMP + 5-Phospho-alpha-D-ribose 1-diphosphate (R01049, EC 2.7.6.1). Catalysed by ribose-phosphate pyrophosphokinase: ADJ67_05345.
- D-Ribose 5-phosphate <=> D-Ribulose 5-phosphate (R01056, EC 5.3.1.6). Catalysed by ribose 5-phosphate isomerase B: ADJ67_00030.
- D-Fructose 6-phosphate <=> D-Fructose 1,6-bisphosphate. D-Fructose 1,6-bisphosphate + H2O <=> D-Fructose 6-phosphate + Orthophosphate (R00762, EC 3.1.3.11). Catalysed by fructose-1,6-bisphosphatase III: ADJ67_07320.
- Indole <=> L-Tryptophan. L-Serine + Indole <=> L-Tryptophan + H2O (R00674, EC 4.2.1.20). Catalysed by tryptophan synthase beta chain: ADJ67_02805.
- L-Arginine <=> L-Citrulline. L-Arginine + H2O <=> L-Citrulline + Ammonia (R00552, EC 3.5.3.6). Catalysed by arginine deiminase: ADJ67_00265.
- Isocitrate <=> 2-Oxoglutarate. Isocitrate + NAD+ <=> 2-Oxoglutarate + CO2 + NADH + H+ (R00709, EC 1.1.1.41). Catalysed by isocitrate dehydrogenase (NAD+): ADJ67_03950.
- (S)-Malate <=> Fumarate. (S)-Malate <=> Fumarate + H2O (R01082, EC 4.2.1.2). Catalysed by fumarate hydratase subunit alpha: ADJ67_05910; fumarate hydratase subunit beta: ADJ67_05915.
- D-Glucose 1-phosphate <=> alpha-D-Glucose 6-phosphate (R00959, EC 5.4.2.2). Catalysed by phosphoglucomutase: ADJ67_04305.
- D-Glucose 1-phosphate <=> D-Glucose 6-phosphate (R08639, EC 5.4.2.2). Catalysed by phosphoglucomutase: ADJ67_04305.
- L-Homoserine <=> O-Succinyl-L-homoserine. Succinyl-CoA + L-Homoserine <=> CoA + O-Succinyl-L-homoserine (R01777, EC 2.3.1.46). Catalysed by homoserine O-succinyltransferase/O-acetyltransferase: ADJ67_02255.
- L-Threonine <=> Glycine. L-Threonine <=> Glycine + Acetaldehyde (R00751, EC 4.1.2.48). Catalysed by threonine aldolase: ADJ67_07395.
- Aminofructose 6-phosphate <=> Iminoerythrose 4-phosphate. Aminofructose 6-phosphate + D-Ribose 5-phosphate <=> Iminoerythrose 4-phosphate + Sedoheptulose 7-phosphate (R06590, EC 2.2.1.1). Catalysed by transketolase: ADJ67_01795, ADJ67_01800.
- AMP <=> ADP. ATP + AMP <=> 2 ADP (R00127, EC 2.7.4.3). Catalysed by adenylate kinase: ADJ67_01420.
- IMP <=> 1-(5'-Phosphoribosyl)-5-formamido-4-imidazolecarboxamide. IMP + H2O <=> 1-(5'-Phosphoribosyl)-5-formamido-4-imidazolecarboxamide (R01127, EC 3.5.4.10). Catalysed by phosphoribosylaminoimidazolecarboxamide formyltransferase / IMP cyclohydrolase: ADJ67_04350; IMP cyclohydrolase: ADJ67_04345.
- IMP <=> Xanthosine 5'-phosphate. IMP + NAD+ + H2O <=> Xanthosine 5'-phosphate + NADH + H+ (R01130, EC 1.1.1.205). Catalysed by IMP dehydrogenase: ADJ67_06165.
- Xanthosine 5'-phosphate <=> Xanthine. Xanthosine 5'-phosphate + Diphosphate <=> Xanthine + 5-Phospho-alpha-D-ribose 1-diphosphate (R02142, EC 2.4.2.8). Catalysed by hypoxanthine phosphoribosyltransferase: ADJ67_05490.
- Xanthosine 5'-phosphate <=> Xanthosine. Xanthosine 5'-phosphate + H2O <=> Xanthosine + Orthophosphate (R02719, EC 3.1.3.5). Catalysed by 5'/3'-nucleotidase: ADJ67_07415.
- Xanthosine <=> Xanthine. Xanthosine + Orthophosphate <=> Xanthine + alpha-D-Ribose 1-phosphate (R02297, EC 2.4.2.1). Catalysed by purine-nucleoside phosphorylase: ADJ67_02870.
- L-Asparagine <=> L-Aspartate. ATP + L-Aspartate + Ammonia <=> AMP + Diphosphate + L-Asparagine (R00483, EC 6.3.1.1). Catalysed by aspartate--ammonia ligase: ADJ67_05215.
- L-Asparagine <=> L-Aspartate. L-Asparagine + H2O <=> L-Aspartate + Ammonia (R00485, EC 3.5.1.1). Catalysed by L-asparaginase: ADJ67_00270.
- 5-Phosphoribosylamine <=> 5-Phospho-alpha-D-ribose 1-diphosphate. 5-Phosphoribosylamine + Diphosphate + L-Glutamate <=> L-Glutamine + 5-Phospho-alpha-D-ribose 1-diphosphate + H2O (R01072, EC 2.4.2.14). Catalysed by amidophosphoribosyltransferase: ADJ67_04330.
- Butanoyl-CoA <=> Crotonoyl-CoA. Butanoyl-CoA + FAD <=> FADH2 + Crotonoyl-CoA (R01175, EC 1.3.8.1). Catalysed by butyryl-CoA dehydrogenase: ADJ67_05570.
- (S)-3-Hydroxybutanoyl-CoA <=> Crotonoyl-CoA. (S)-3-Hydroxybutanoyl-CoA <=> Crotonoyl-CoA + H2O (R03026, EC 4.2.1.150). Catalysed by short-chain-enoyl-CoA hydratase: ADJ67_04125.
- (S)-2-Methylbutanoyl-CoA <=> 2-Methylbut-2-enoyl-CoA. (S)-2-Methylbutanoyl-CoA + Acceptor <=> 2-Methylbut-2-enoyl-CoA + Reduced acceptor (R03172, EC 1.3.8.1). Catalysed by butyryl-CoA dehydrogenase: ADJ67_05570.
- 5-Phosphoribosylamine <=> 5'-Phosphoribosylglycinamide. ATP + 5-Phosphoribosylamine + Glycine <=> ADP + Orthophosphate + 5'-Phosphoribosylglycinamide (R04144, EC 6.3.4.13). Catalysed by phosphoribosylamine---glycine ligase: ADJ67_04355.
- 5'-Phosphoribosylglycinamide <=> 5'-Phosphoribosyl-N-formylglycinamide. 10-Formyltetrahydrofolate + 5'-Phosphoribosylglycinamide <=> Tetrahydrofolate + 5'-Phosphoribosyl-N-formylglycinamide (R04325, EC 2.1.2.2). Catalysed by phosphoribosylglycinamide formyltransferase 1: ADJ67_04340.
- 5'-Phosphoribosyl-N-formylglycinamide <=> 2-(Formamido)-N1-(5'-phosphoribosyl)acetamidine. ATP + 5'-Phosphoribosyl-N-formylglycinamide + L-Glutamine + H2O <=> ADP + Orthophosphate + 2-(Formamido)-N1-(5'-phosphoribosyl)acetamidine + L-Glutamate (R04463, EC 6.3.5.3). Catalysed by phosphoribosylformylglycinamidine synthase: ADJ67_04360.
- 2-(Formamido)-N1-(5'-phosphoribosyl)acetamidine <=> Aminoimidazole ribotide. ATP + 2-(Formamido)-N1-(5'-phosphoribosyl)acetamidine <=> ADP + Orthophosphate + Aminoimidazole ribotide (R04208, EC 6.3.3.1). Catalysed by phosphoribosylformylglycinamidine cyclo-ligase: ADJ67_04335.
- 5-Carboxyamino-1-(5-phospho-D-ribosyl)imidazole <=> 1-(5-Phospho-D-ribosyl)-5-amino-4-imidazolecarboxylate (R07405, EC 5.4.99.18). Catalysed by 5-(carboxyamino)imidazole ribonucleotide mutase: ADJ67_04325.
- 1-(5-Phospho-D-ribosyl)-5-amino-4-imidazolecarboxylate <=> 1-(5'-Phosphoribosyl)-5-amino-4-(N-succinocarboxamide)-imidazole. ATP + 1-(5-Phospho-D-ribosyl)-5-amino-4-imidazolecarboxylate + L-Aspartate <=> ADP + Orthophosphate + 1-(5'-Phosphoribosyl)-5-amino-4-(N-succinocarboxamide)-imidazole (R04591, EC 6.3.2.6). Catalysed by phosphoribosylaminoimidazole-succinocarboxamide synthase: ADJ67_01720.
- 1-(5'-Phosphoribosyl)-5-amino-4-(N-succinocarboxamide)-imidazole <=> 1-(5'-Phosphoribosyl)-5-amino-4-imidazolecarboxamide. 1-(5'-Phosphoribosyl)-5-amino-4-(N-succinocarboxamide)-imidazole <=> Fumarate + 1-(5'-Phosphoribosyl)-5-amino-4-imidazolecarboxamide (R04559, EC 4.3.2.2). Catalysed by adenylosuccinate lyase: ADJ67_00510.
- 1-(5'-Phosphoribosyl)-5-amino-4-imidazolecarboxamide <=> 1-(5'-Phosphoribosyl)-5-formamido-4-imidazolecarboxamide. 10-Formyltetrahydrofolate + 1-(5'-Phosphoribosyl)-5-amino-4-imidazolecarboxamide <=> Tetrahydrofolate + 1-(5'-Phosphoribosyl)-5-formamido-4-imidazolecarboxamide (R04560, EC 2.1.2.3). Catalysed by phosphoribosylaminoimidazolecarboxamide formyltransferase / IMP cyclohydrolase: ADJ67_04350.
- Diplopterol <=> Squalene. Squalene + H2O <=> Diplopterol (R07323, EC 4.2.1.129). Catalysed by squalene-hopene/tetraprenyl-beta-curcumene cyclase: ADJ67_00305.

Other genes on the map:
- ADJ67_03400: pyruvate phosphate dikinase [K01006; EC 2.7.9.1]
- ADJ67_03995: phosphate acyltransferase [K03621; EC 2.3.1.274]

Modules complete in this genome:
- Cysteine biosynthesis, serine => cysteine (M00021)
- Threonine biosynthesis, aspartate => homoserine => threonine (M00018)
